A KEGG organism pathway
Organism: Pseudomonas koreensis (Prokaryotes > Bacteria > other Gammaproteobacteria > Pseudomonas)
Projected from a reference pathway through KEGG orthologs, so not all of it need apply to this organism.

Reaction sequence 1:
(1) beta-D-Glucose 6-phosphate => D-Glucono-1,5-lactone 6-phosphate. beta-D-Glucose 6-phosphate + NADP+ <=> D-Glucono-1,5-lactone 6-phosphate + NADPH + H+ (R02736, EC 1.1.1.363, 1.1.1.49). Catalysed by glucose-6-phosphate 1-dehydrogenase: AYO71_16145, AYO71_23760. Alternatively: beta-D-Glucose 6-phosphate + NAD+ <=> D-Glucono-1,5-lactone 6-phosphate + NADH + H+ (R10907, EC 1.1.1.363). Catalysed by glucose-6-phosphate 1-dehydrogenase: AYO71_16145, AYO71_23760.
(2) D-Glucono-1,5-lactone 6-phosphate => 6-Phospho-D-gluconate. D-Glucono-1,5-lactone 6-phosphate + H2O <=> 6-Phospho-D-gluconate (R02035, EC 3.1.1.31). Catalysed by 6-phosphogluconolactonase: AYO71_23755; 6-phosphogluconolactonase: AYO71_16945, AYO71_18120.
(3) 6-Phospho-D-gluconate => D-Ribulose 5-phosphate. 6-Phospho-D-gluconate + NADP+ <=> D-Ribulose 5-phosphate + CO2 + NADPH + H+ (R01528, EC 1.1.1.44). Catalysed by 6-phosphogluconate dehydrogenase: AYO71_16140. Alternatively: 6-Phospho-D-gluconate + NAD+ <=> D-Ribulose 5-phosphate + CO2 + NADH + H+ (R10221, EC 1.1.1.343). Catalysed by 6-phosphogluconate dehydrogenase: AYO71_16140.
(4) D-Ribulose 5-phosphate <=> D-Xylulose 5-phosphate (R01529, EC 5.1.3.1). Catalysed by ribulose-phosphate 3-epimerase: AYO71_27495.
(5) From the product of step 3: D-Ribulose 5-phosphate <=> D-Ribose 5-phosphate. D-Ribose 5-phosphate <=> D-Ribulose 5-phosphate (R01056, EC 5.3.1.6). Catalysed by ribose 5-phosphate isomerase A: AYO71_01615.
(6) D-Ribose 5-phosphate + D-Xylulose 5-phosphate <=> Sedoheptulose 7-phosphate + D-Glyceraldehyde 3-phosphate. Sedoheptulose 7-phosphate + D-Glyceraldehyde 3-phosphate <=> D-Ribose 5-phosphate + D-Xylulose 5-phosphate (R01641, EC 2.2.1.1). Catalysed by transketolase: AYO71_14480, AYO71_14485, AYO71_28180.
(7) Sedoheptulose 7-phosphate + D-Glyceraldehyde 3-phosphate <=> D-Erythrose 4-phosphate + D-Fructose 6-phosphate (R08575, EC 2.2.1.2). Catalysed by transaldolase: AYO71_21095.
(8) D-Erythrose 4-phosphate + D-Xylulose 5-phosphate <=> D-Fructose 6-phosphate + D-Glyceraldehyde 3-phosphate. D-Fructose 6-phosphate + D-Glyceraldehyde 3-phosphate <=> D-Erythrose 4-phosphate + D-Xylulose 5-phosphate (R01067, EC 2.2.1.1). Catalysed by transketolase: AYO71_14480, AYO71_14485, AYO71_28180.
(9) D-Fructose 6-phosphate <=> alpha-D-Glucose 6-phosphate. alpha-D-Glucose 6-phosphate <=> D-Fructose 6-phosphate (R13199, EC 5.3.1.9). Catalysed by glucose-6-phosphate isomerase: AYO71_25960.
(10) alpha-D-Glucose 6-phosphate <=> beta-D-Glucose 6-phosphate (R02739, EC 5.3.1.9). Catalysed by glucose-6-phosphate isomerase: AYO71_25960.

Reaction sequence 2:
(1) Acetyl-CoA + Oxaloacetate <=> Citrate. Citrate + CoA <=> Acetyl-CoA + H2O + Oxaloacetate (R00351, EC 2.3.3.1, 2.3.3.5). Catalysed by citrate synthase: gltA (AYO71_10940); 2-methylcitrate synthase: AYO71_11765.
(2) Citrate => Isocitrate. Citrate <=> cis-Aconitate + H2O (R01325, EC 4.2.1.3). Catalysed by aconitate hydratase: AYO71_21315; aconitate hydratase 2 / 2-methylisocitrate dehydratase: AYO71_18720. Then: Isocitrate <=> cis-Aconitate + H2O (R01900, EC 4.2.1.3). Catalysed by aconitate hydratase: AYO71_21315; aconitate hydratase 2 / 2-methylisocitrate dehydratase: AYO71_18720. Alternatively: Citrate <=> Isocitrate (R01324, EC 4.2.1.3). Catalysed by aconitate hydratase: AYO71_21315; aconitate hydratase 2 / 2-methylisocitrate dehydratase: AYO71_18720.
(3) Isocitrate => 2-Oxoglutarate. Isocitrate + NADP+ <=> Oxalosuccinate + NADPH + H+ (R01899, EC 1.1.1.42). Catalysed by isocitrate dehydrogenase: AYO71_19590, AYO71_19595. Then: Oxalosuccinate <=> 2-Oxoglutarate + CO2 (R00268, EC 1.1.1.42). Catalysed by isocitrate dehydrogenase: AYO71_19590, AYO71_19595. Alternatively: Isocitrate + NADP+ <=> 2-Oxoglutarate + CO2 + NADPH + H+ (R00267, EC 1.1.1.42). Catalysed by isocitrate dehydrogenase: AYO71_19590, AYO71_19595.
(4) 2-Oxoglutarate + Enzyme N6-(lipoyl)lysine => [Dihydrolipoyllysine-residue succinyltransferase] S-succinyldihydrolipoyllysine. 2-Oxoglutarate + Thiamin diphosphate <=> 3-Carboxy-1-hydroxypropyl-ThPP + CO2 (R00621, EC 1.2.4.2). Catalysed by 2-oxoglutarate dehydrogenase E1 component: AYO71_10965. Then: 3-Carboxy-1-hydroxypropyl-ThPP + Enzyme N6-(lipoyl)lysine <=> [Dihydrolipoyllysine-residue succinyltransferase] S-succinyldihydrolipoyllysine + Thiamin diphosphate (R03316, EC 1.2.4.2). Catalysed by 2-oxoglutarate dehydrogenase E1 component: AYO71_10965. Alternatively: 2-Oxoglutarate + Enzyme N6-(lipoyl)lysine <=> [Dihydrolipoyllysine-residue succinyltransferase] S-succinyldihydrolipoyllysine + CO2 (R01700, EC 1.2.4.2). Catalysed by 2-oxoglutarate dehydrogenase E1 component: AYO71_10965.
(5) [Dihydrolipoyllysine-residue succinyltransferase] S-succinyldihydrolipoyllysine => Succinyl-CoA + Enzyme N6-(dihydrolipoyl)lysine. Succinyl-CoA + Enzyme N6-(dihydrolipoyl)lysine <=> CoA + [Dihydrolipoyllysine-residue succinyltransferase] S-succinyldihydrolipoyllysine (R02570, EC 2.3.1.61). Catalysed by 2-oxoglutarate dehydrogenase E2 component (dihydrolipoamide succinyltransferase): AYO71_10970.
(6) Enzyme N6-(dihydrolipoyl)lysine => Enzyme N6-(lipoyl)lysine. Enzyme N6-(dihydrolipoyl)lysine + NAD+ <=> Enzyme N6-(lipoyl)lysine + NADH + H+ (R07618, EC 1.8.1.4). Catalysed by dihydrolipoyl dehydrogenase: AYO71_00250, AYO71_10975, AYO71_19185.
(7) Succinyl-CoA <=> Succinate. ATP + Succinate + CoA <=> ADP + Orthophosphate + Succinyl-CoA (R00405, EC 6.2.1.5). Catalysed by succinyl-CoA synthetase alpha subunit: AYO71_10985; succinyl-CoA synthetase beta subunit: sucC (AYO71_10980). Alternatively: Succinyl-CoA + Acetate <=> Acetyl-CoA + Succinate (R10343, EC 2.8.3.18). Catalysed by succinyl-CoA:acetate CoA-transferase: AYO71_03480.
(8) Succinate <=> Fumarate. Quinone + Succinate <=> Hydroquinone + Fumarate (R02164, EC 1.3.5.1). Catalysed by succinate dehydrogenase flavoprotein subunit: sdhA (AYO71_10955); succinate dehydrogenase iron-sulfur subunit: sdhB (AYO71_10960); succinate dehydrogenase cytochrome b subunit: AYO71_10945; succinate dehydrogenase membrane anchor subunit: AYO71_10950.
(9) Fumarate <=> (S)-Malate. (S)-Malate <=> Fumarate + H2O (R01082, EC 4.2.1.2). Catalysed by fumarate hydratase, class I: AYO71_24230; fumarate hydratase, class II: AYO71_22470.
(10) (S)-Malate => Oxaloacetate. (S)-Malate + Quinone <=> Oxaloacetate + Hydroquinone (R00361, EC 1.1.5.4). Catalysed by malate dehydrogenase (quinone): AYO71_18865, AYO71_25500.

Reaction sequence 3:
(1) Oxaloacetate + Propanoyl-CoA <=> 2-Methylcitrate. 2-Methylcitrate + CoA <=> Propanoyl-CoA + Oxaloacetate + H2O (R00931, EC 2.3.3.5). Catalysed by 2-methylcitrate synthase: AYO71_11765.
(2) 2-Methylcitrate => 2-Methyl-trans-aconitate. 2-Methylcitrate <=> 2-Methyl-trans-aconitate + H2O (R11263, EC 4.2.1.117). Catalysed by 2-methylcitrate dehydratase (2-methyl-trans-aconitate forming): AYO71_11770.
(3) 2-Methyl-trans-aconitate <=> (Z)-But-2-ene-1,2,3-tricarboxylate (R11264, EC 5.3.3.-). Catalysed by 2-methylaconitate isomerase: AYO71_11775.
- Alternative to steps 2-3: 2-Methylcitrate => (Z)-But-2-ene-1,2,3-tricarboxylate. 2-Methylcitrate <=> (Z)-But-2-ene-1,2,3-tricarboxylate + H2O (R04424, EC 4.2.1.79). Catalysed by 2-methylcitrate dehydratase: prpD (AYO71_11780).
(4) (Z)-But-2-ene-1,2,3-tricarboxylate <=> (2S,3R)-3-Hydroxybutane-1,2,3-tricarboxylate. (2S,3R)-3-Hydroxybutane-1,2,3-tricarboxylate <=> (Z)-But-2-ene-1,2,3-tricarboxylate + H2O (R04425, EC 4.2.1.99). Catalysed by aconitate hydratase 2 / 2-methylisocitrate dehydratase: AYO71_18720.
(5) (2S,3R)-3-Hydroxybutane-1,2,3-tricarboxylate <=> Succinate. (2S,3R)-3-Hydroxybutane-1,2,3-tricarboxylate <=> Pyruvate + Succinate (R00409, EC 4.1.3.30). Catalysed by isocitrate/methylisocitrate lyase: AYO71_19635; methylisocitrate lyase: prpB (AYO71_11760).
(6) Succinate <=> Fumarate. Reaction R02164 (sdhA, sdhB, AYO71_10945, AYO71_10950), as in step 8 of reaction sequence 2.
(7) Fumarate <=> (S)-Malate. Reaction R01082 (AYO71_24230, AYO71_22470), as in step 9 of reaction sequence 2.
(8) (S)-Malate => Oxaloacetate. Reaction R00361 (AYO71_18865, AYO71_25500), as in step 10 of reaction sequence 2.

Reaction sequence 4:
(1) Glycerone phosphate <=> D-Glyceraldehyde 3-phosphate. D-Glyceraldehyde 3-phosphate <=> Glycerone phosphate (R01015, EC 5.3.1.1). Catalysed by triosephosphate isomerase (TIM): AYO71_06660.
(2) D-Glyceraldehyde 3-phosphate <=> 3-Phospho-D-glyceroyl phosphate. D-Glyceraldehyde 3-phosphate + Orthophosphate + NAD+ <=> 3-Phospho-D-glyceroyl phosphate + NADH + H+ (R01061, EC 1.2.1.12). Catalysed by glyceraldehyde 3-phosphate dehydrogenase (phosphorylating): AYO71_21185, gapA (AYO71_23830).
(3) 3-Phospho-D-glyceroyl phosphate <=> 3-Phospho-D-glycerate. ATP + 3-Phospho-D-glycerate <=> ADP + 3-Phospho-D-glyceroyl phosphate (R01512, EC 2.7.2.3). Catalysed by phosphoglycerate kinase: AYO71_28170.
(4) 3-Phospho-D-glycerate <=> 2-Phospho-D-glycerate. 2-Phospho-D-glycerate <=> 3-Phospho-D-glycerate (R01518, EC 5.4.2.12). Catalysed by 2,3-bisphosphoglycerate-independent phosphoglycerate mutase: AYO71_04450.
(5) 2-Phospho-D-glycerate <=> Phosphoenolpyruvate. 2-Phospho-D-glycerate <=> Phosphoenolpyruvate + H2O (R00658, EC 4.2.1.11). Catalysed by enolase 1/2/3: eno (AYO71_08345).
(6) Phosphoenolpyruvate => Pyruvate. ATP + Pyruvate <=> ADP + Phosphoenolpyruvate (R00200, EC 2.7.1.40). Catalysed by pyruvate kinase: AYO71_10860, AYO71_24205.

Reaction sequence 5:
(1) beta-D-Glucose 6-phosphate => D-Glucono-1,5-lactone 6-phosphate. Reaction R02736 (AYO71_16145, AYO71_23760), as in step 1 of reaction sequence 1.
(2) D-Glucono-1,5-lactone 6-phosphate => 6-Phospho-D-gluconate. Reaction R02035 (AYO71_23755, AYO71_16945, AYO71_18120), as in step 2 of reaction sequence 1.
(3) 6-Phospho-D-gluconate => 2-Dehydro-3-deoxy-6-phospho-D-gluconate. 6-Phospho-D-gluconate <=> 2-Dehydro-3-deoxy-6-phospho-D-gluconate + H2O (R02036, EC 4.2.1.12). Catalysed by phosphogluconate dehydratase: AYO71_23825.
(4) 2-Dehydro-3-deoxy-6-phospho-D-gluconate <=> D-Glyceraldehyde 3-phosphate + Pyruvate (R05605, EC 4.1.2.14). Catalysed by 2-dehydro-3-deoxyphosphogluconate aldolase / (4S)-4-hydroxy-2-oxoglutarate aldolase: AYO71_23750.

Reaction sequence 6:
(1) Glycine + Lipoylprotein <=> [Protein]-S8-aminomethyldihydrolipoyllysine + CO2 (R03425, EC 1.4.4.2). Catalysed by glycine cleavage system P protein (glycine dehydrogenase): AYO71_01420, AYO71_23910.
(2) [Protein]-S8-aminomethyldihydrolipoyllysine + Tetrahydrofolate <=> Dihydrolipoylprotein + 5,10-Methylenetetrahydrofolate + Ammonia (R04125, EC 2.1.2.10). Catalysed by glycine cleavage system T protein (aminomethyltransferase): AYO71_01410, gcvT (AYO71_23920).
(3) Dihydrolipoylprotein => Lipoylprotein. Dihydrolipoylprotein + NAD+ <=> Lipoylprotein + NADH + H+ (R03815, EC 1.8.1.4). Catalysed by dihydrolipoyl dehydrogenase: AYO71_00250, AYO71_10975, AYO71_19185.
(4) From the substrate of step 2: Glycine + Tetrahydrofolate => Ammonia + 5,10-Methylenetetrahydrofolate. Glycine + Tetrahydrofolate + NAD+ <=> 5,10-Methylenetetrahydrofolate + Ammonia + CO2 + NADH + H+ (R01221, EC 1.4.1.27). Catalysed by glycine cleavage system P protein (glycine dehydrogenase): AYO71_01420, AYO71_23910; dihydrolipoyl dehydrogenase: AYO71_00250, AYO71_10975, AYO71_19185; glycine cleavage system T protein (aminomethyltransferase): AYO71_01410, gcvT; glycine cleavage system H protein: AYO71_01415, AYO71_23905.

Reaction sequence 7:
(1) 3-Phospho-D-glycerate => 3-Phosphonooxypyruvate. 3-Phospho-D-glycerate + NAD+ <=> 3-Phosphonooxypyruvate + NADH + H+ (R01513, EC 1.1.1.95). Catalysed by D-3-phosphoglycerate dehydrogenase / 2-oxoglutarate reductase: AYO71_01590.
(2) 3-Phosphonooxypyruvate => O-Phospho-L-serine. O-Phospho-L-serine + 2-Oxoglutarate <=> 3-Phosphonooxypyruvate + L-Glutamate (R04173, EC 2.6.1.52). Catalysed by phosphoserine aminotransferase: AYO71_22395.
(3) O-Phospho-L-serine => L-Serine. O-Phospho-L-serine + H2O <=> L-Serine + Orthophosphate (R00582, EC 3.1.3.3). Catalysed by phosphoserine phosphatase: AYO71_05280; phosphoserine / homoserine phosphotransferase: thrH (AYO71_11730).

Reaction sequence 8:
(1) L-Serine => O-Acetyl-L-serine. L-Serine + Acetyl-CoA <=> O-Acetyl-L-serine + CoA (R00586, EC 2.3.1.30). Catalysed by serine O-acetyltransferase: AYO71_04020, AYO71_25000.
(2) O-Acetyl-L-serine + Hydrogen sulfide => L-Cysteine. O-Acetyl-L-serine + Hydrogen sulfide <=> L-Cysteine + Acetate (R00897, EC 2.5.1.47). Catalysed by cysteine synthase: AYO71_08955, AYO71_09705.

Reaction sequence 9 (genes listed for only part of it):
(1) CO2 + D-Ribulose 1,5-bisphosphate => 3-Phospho-D-glycerate. Reaction R00024. No gene is listed for this step.
(2) 3-Phospho-D-glycerate <=> 3-Phospho-D-glyceroyl phosphate. Reaction R01512 (AYO71_28170), as in step 3 of reaction sequence 4.
(3) 3-Phospho-D-glyceroyl phosphate <=> D-Glyceraldehyde 3-phosphate. Reaction R01061 (AYO71_21185, gapA), as in step 2 of reaction sequence 4.
(4) D-Glyceraldehyde 3-phosphate <=> Glycerone phosphate. Reaction R01015 (AYO71_06660), as in step 1 of reaction sequence 4.
(5) D-Glyceraldehyde 3-phosphate + Glycerone phosphate <=> D-Fructose 1,6-bisphosphate. D-Fructose 1,6-bisphosphate <=> Glycerone phosphate + D-Glyceraldehyde 3-phosphate (R01068, EC 4.1.2.13). Catalysed by fructose-bisphosphate aldolase, class II: AYO71_28155.
(6) D-Fructose 1,6-bisphosphate => D-Fructose 6-phosphate. D-Fructose 1,6-bisphosphate + H2O <=> D-Fructose 6-phosphate + Orthophosphate (R00762, EC 3.1.3.11). Catalysed by fructose-1,6-bisphosphatase I: AYO71_04540.
(7) D-Fructose 6-phosphate + D-Glyceraldehyde 3-phosphate <=> D-Erythrose 4-phosphate + D-Xylulose 5-phosphate. Reaction R01067 (AYO71_14480, AYO71_14485, AYO71_28180), as in step 8 of reaction sequence 1.
(8) D-Erythrose 4-phosphate + Glycerone phosphate => Sedoheptulose 1,7-bisphosphate. Sedoheptulose 1,7-bisphosphate <=> Glycerone phosphate + D-Erythrose 4-phosphate (R01829, EC 4.1.2.13). Catalysed by fructose-bisphosphate aldolase, class II: AYO71_28155.
(9) From the product of step 7: D-Erythrose 4-phosphate + D-Fructose 6-phosphate <=> Sedoheptulose 7-phosphate + D-Glyceraldehyde 3-phosphate. Reaction R08575 (AYO71_21095), as in step 7 of reaction sequence 1.
(10) From the product of step 8: Sedoheptulose 1,7-bisphosphate => Sedoheptulose 7-phosphate. Reaction R01845. No gene is listed for this step.
(11) Sedoheptulose 7-phosphate + D-Glyceraldehyde 3-phosphate <=> D-Ribose 5-phosphate + D-Xylulose 5-phosphate. Reaction R01641 (AYO71_14480, AYO71_14485, AYO71_28180), as in step 6 of reaction sequence 1.
(12) D-Ribose 5-phosphate <=> D-Ribulose 5-phosphate. Reaction R01056 (AYO71_01615), as in step 5 of reaction sequence 1.
(13) From the product of step 11: D-Xylulose 5-phosphate <=> D-Ribulose 5-phosphate. Reaction R01529 (AYO71_27495), as in step 4 of reaction sequence 1.
(14) D-Ribulose 5-phosphate => D-Ribulose 1,5-bisphosphate. Reaction R01523. No gene is listed for this step.

Reaction sequence 10 (genes listed for only part of it):
(1) Glycine => L-Serine. 5,10-Methylenetetrahydrofolate + Glycine + H2O <=> Tetrahydrofolate + L-Serine (R00945, EC 2.1.2.1). Catalysed by glycine hydroxymethyltransferase: glyA (AYO71_26290), glyA (AYO71_27925).
(2) L-Serine => Hydroxypyruvate. Reaction R00588. No gene is listed for this step.
(3) Hydroxypyruvate => D-Glycerate. D-Glycerate + NAD+ <=> Hydroxypyruvate + NADH + H+ (R01388, EC 1.1.1.29). Catalysed by glycerate dehydrogenase: AYO71_25435.
(4) D-Glycerate => 2-Phospho-D-glycerate. D-Glycerate + ATP <=> 2-Phospho-D-glycerate + ADP (R08572, EC 2.7.1.165). Catalysed by glycerate 2-kinase: AYO71_10865.
(5) 2-Phospho-D-glycerate <=> Phosphoenolpyruvate. Reaction R00658 (eno), as in step 5 of reaction sequence 4.
(6) Phosphoenolpyruvate => Oxaloacetate. Orthophosphate + Oxaloacetate <=> H2O + Phosphoenolpyruvate + CO2 (R00345, EC 4.1.1.31). Catalysed by phosphoenolpyruvate carboxylase: AYO71_08095.
(7) Oxaloacetate <=> (S)-Malate. Reaction R00342. No gene is listed for this step.
(8) (S)-Malate => L-Malyl-CoA. Reaction R01256. No gene is listed for this step.
(9) L-Malyl-CoA <=> Glyoxylate. Reaction R00473. No gene is listed for this step.
(10) Glyoxylate => Glycine. Reaction R00588. No gene is listed for this step.

Reaction sequence 11 (genes listed for only part of it):
(1) Acetyl-CoA + Oxaloacetate <=> Citrate. Reaction R00351 (gltA, AYO71_11765), as in step 1 of reaction sequence 2.
(2) Citrate => cis-Aconitate. Reaction R01325 (AYO71_21315, AYO71_18720), as in step 2 of reaction sequence 2.
(3) cis-Aconitate => Isocitrate. Reaction R01900 (AYO71_21315, AYO71_18720), as in step 2 of reaction sequence 2.
(4) Isocitrate => Glyoxylate. Isocitrate <=> Succinate + Glyoxylate (R00479, EC 4.1.3.1). Catalysed by isocitrate/methylisocitrate lyase: AYO71_19635.
(5) Acetyl-CoA + Glyoxylate <=> (S)-Malate. (S)-Malate + CoA <=> Acetyl-CoA + H2O + Glyoxylate (R00472, EC 2.3.3.9). Catalysed by malate synthase: AYO71_27805.
(6) (S)-Malate <=> Oxaloacetate. Reaction R00342. No gene is listed for this step.

Further reactions:
- Acetyl-CoA => Malonyl-CoA. ATP + Acetyl-CoA + HCO3- <=> ADP + Orthophosphate + Malonyl-CoA (R00742, EC 6.4.1.2). Catalysed by acetyl-CoA carboxylase, biotin carboxylase subunit: AYO71_05870; acetyl-CoA carboxylase carboxyl transferase subunit alpha: AYO71_08325; acetyl-CoA carboxylase carboxyl transferase subunit beta: AYO71_12450; acetyl-CoA carboxylase biotin carboxyl carrier protein: AYO71_05875.
- 3-Hydroxypropionyl-CoA => Propenoyl-CoA. 3-Hydroxypropionyl-CoA <=> Propenoyl-CoA + H2O (R03045, EC 4.2.1.17). Catalysed by 3-hydroxyacyl-CoA dehydrogenase / enoyl-CoA hydratase / 3-hydroxybutyryl-CoA epimerase: AYO71_11620; 3-hydroxyacyl-CoA dehydrogenase / enoyl-CoA hydratase / 3-hydroxybutyryl-CoA epimerase / enoyl-CoA isomerase: fadB (AYO71_21260).
- Crotonoyl-CoA <=> (S)-3-Hydroxybutanoyl-CoA. (S)-3-Hydroxybutanoyl-CoA <=> Crotonoyl-CoA + H2O (R03026, EC 4.2.1.17). Catalysed by 3-hydroxyacyl-CoA dehydrogenase / enoyl-CoA hydratase / 3-hydroxybutyryl-CoA epimerase: AYO71_11620; 3-hydroxyacyl-CoA dehydrogenase / enoyl-CoA hydratase / 3-hydroxybutyryl-CoA epimerase / enoyl-CoA isomerase: fadB.
- (S)-3-Hydroxybutanoyl-CoA <=> Acetoacetyl-CoA. (S)-3-Hydroxybutanoyl-CoA + NAD+ <=> Acetoacetyl-CoA + NADH + H+ (R01975, EC 1.1.1.35). Catalysed by 3-hydroxyacyl-CoA dehydrogenase / enoyl-CoA hydratase / 3-hydroxybutyryl-CoA epimerase: AYO71_11620; 3-hydroxyacyl-CoA dehydrogenase / enoyl-CoA hydratase / 3-hydroxybutyryl-CoA epimerase / enoyl-CoA isomerase: fadB.
- Acetoacetyl-CoA <=> Acetyl-CoA. 2 Acetyl-CoA <=> CoA + Acetoacetyl-CoA (R00238, EC 2.3.1.9). Catalysed by acetyl-CoA C-acetyltransferase: AYO71_06085, AYO71_11615, AYO71_13430, AYO71_16385.
- Pyruvate => Phosphoenolpyruvate. ATP + Pyruvate + H2O <=> AMP + Phosphoenolpyruvate + Orthophosphate (R00199, EC 2.7.9.2). Catalysed by pyruvate, water dikinase: AYO71_11790.
- (R)-3-Hydroxybutanoyl-CoA <=> Crotonoyl-CoA. (R)-3-Hydroxybutanoyl-CoA <=> Crotonoyl-CoA + H2O (R03027, EC 4.2.1.55). Catalysed by 3-hydroxybutyryl-CoA dehydratase: AYO71_23725.
- Pyruvate => Oxaloacetate. ATP + Pyruvate + HCO3- <=> ADP + Orthophosphate + Oxaloacetate (R00344, EC 6.4.1.1). Catalysed by pyruvate carboxylase subunit A: AYO71_00390; pyruvate carboxylase subunit B: AYO71_00395.
- alpha-D-Glucose => alpha-D-Glucose 6-phosphate. ATP + alpha-D-Glucose <=> ADP + alpha-D-Glucose 6-phosphate (R01786, EC 2.7.1.2). Catalysed by glucokinase: AYO71_23820.
- Hydrogen peroxide => Oxygen. 2 Hydrogen peroxide <=> Oxygen + 2 H2O (R00009, EC 1.11.1.6). Catalysed by catalase: katE (AYO71_03260), AYO71_19900, AYO71_26340, AYO71_27125.
- Acetyl phosphate <=> Acetyl-CoA. Acetyl-CoA + Orthophosphate <=> CoA + Acetyl phosphate (R00230, EC 2.3.1.8). Catalysed by phosphate acetyltransferase: AYO71_07195.
- Acetate => Acetyl-CoA. ATP + Acetate + CoA <=> AMP + Diphosphate + Acetyl-CoA (R00235, EC 6.2.1.1). Catalysed by acetyl-CoA synthetase: AYO71_16375, AYO71_23485, AYO71_25965.
- 10-Formyltetrahydrofolate => 5,10-Methenyltetrahydrofolate. 5,10-Methenyltetrahydrofolate + H2O <=> 10-Formyltetrahydrofolate + H+ (R01655, EC 3.5.4.9). Catalysed by methylenetetrahydrofolate dehydrogenase (NADP+) / methenyltetrahydrofolate cyclohydrolase: AYO71_20045.
- 5,10-Methenyltetrahydrofolate => 5,10-Methylenetetrahydrofolate. 5,10-Methylenetetrahydrofolate + NADP+ <=> 5,10-Methenyltetrahydrofolate + NADPH (R01220, EC 1.5.1.5). Catalysed by methylenetetrahydrofolate dehydrogenase (NADP+) / methenyltetrahydrofolate cyclohydrolase: AYO71_20045.
- 5,10-Methylenetetrahydrofolate => 5-Methyltetrahydrofolate. 5-Methyltetrahydrofolate + NAD+ <=> 5,10-Methylenetetrahydrofolate + NADH + H+ (R07168, EC 1.5.1.54). Catalysed by methylenetetrahydrofolate reductase (NADH): AYO71_02120.
- Propanoyl-CoA => Propenoyl-CoA. Electron-transferring flavoprotein + Propanoyl-CoA <=> Reduced electron-transferring flavoprotein + Propenoyl-CoA (R04432, EC 1.3.8.1). Catalysed by butyryl-CoA dehydrogenase: AYO71_16390.
- 3-Oxopropanoate => Acetyl-CoA. 3-Oxopropanoate + CoA + NAD+ <=> Acetyl-CoA + CO2 + NADH + H+ (R00705, EC 1.2.1.18, 1.2.1.27). Catalysed by malonate-semialdehyde dehydrogenase (acetylating) / methylmalonate-semialdehyde dehydrogenase: AYO71_06220, AYO71_06300.
- 3-Oxopropanoate => Acetyl-CoA. 3-Oxopropanoate + CoA + NADP+ <=> Acetyl-CoA + CO2 + NADPH + H+ (R00706, EC 1.2.1.18). Catalysed by malonate-semialdehyde dehydrogenase (acetylating) / methylmalonate-semialdehyde dehydrogenase: AYO71_06220, AYO71_06300.
- 2-Dehydro-3-deoxy-D-gluconate => 2-Dehydro-3-deoxy-6-phospho-D-gluconate. ATP + 2-Dehydro-3-deoxy-D-gluconate <=> ADP + 2-Dehydro-3-deoxy-6-phospho-D-gluconate (R01541, EC 2.7.1.45). Catalysed by 2-dehydro-3-deoxygluconokinase: AYO71_14995.
- Oxaloacetate => Phosphoenolpyruvate. ATP + Oxaloacetate <=> ADP + Phosphoenolpyruvate + CO2 (R00341, EC 4.1.1.49). Catalysed by phosphoenolpyruvate carboxykinase (ATP): AYO71_04115.
- (S)-Malate <=> Pyruvate + CO2. (S)-Malate + NADP+ <=> Pyruvate + CO2 + NADPH + H+ (R00216, EC 1.1.1.40). Catalysed by malate dehydrogenase (oxaloacetate-decarboxylating)(NADP+): AYO71_04770.
- D-Ribose 5-phosphate <=> 5-Phospho-alpha-D-ribose 1-diphosphate. ATP + D-Ribose 5-phosphate <=> AMP + 5-Phospho-alpha-D-ribose 1-diphosphate (R01049, EC 2.7.6.1). Catalysed by ribose-phosphate pyrophosphokinase: AYO71_25650.
- Pyruvate => Acetyl-CoA. Pyruvate + CoA + NAD+ <=> Acetyl-CoA + CO2 + NADH + H+ (R00209, EC 1.2.1.104). Catalysed by pyruvate dehydrogenase E1 component: aceE (AYO71_05070); dihydrolipoyl dehydrogenase: AYO71_00250, AYO71_10975, AYO71_19185; pyruvate dehydrogenase E2 component (dihydrolipoyllysine-residue acetyltransferase): AYO71_05065.
- Butanoyl-CoA => Crotonoyl-CoA. Butanoyl-CoA + FAD <=> FADH2 + Crotonoyl-CoA (R01175, EC 1.3.8.1). Catalysed by butyryl-CoA dehydrogenase: AYO71_16390.
- (S)-3-Hydroxybutanoyl-CoA <=> Acetoacetyl-CoA. (S)-3-Hydroxybutanoyl-CoA + NADP+ <=> Acetoacetyl-CoA + NADPH + H+ (R01976, EC 1.1.1.157). Catalysed by 3-hydroxybutyryl-CoA dehydrogenase: AYO71_16625.
- D-Glyceraldehyde 3-phosphate => 3-Phospho-D-glycerate. D-Glyceraldehyde 3-phosphate + NADP+ + H2O <=> 3-Phospho-D-glycerate + NADPH + H+ (R01058, EC 1.2.1.9). Catalysed by glyceraldehyde-3-phosphate dehydrogenase (NADP+): AYO71_15765.
- 2-Oxoglutarate => Succinyl-CoA. 2-Oxoglutarate + CoA + NAD+ <=> Succinyl-CoA + CO2 + NADH + H+ (R08549, EC 1.2.1.105). Catalysed by 2-oxoglutarate dehydrogenase E1 component: AYO71_10965; dihydrolipoyl dehydrogenase: AYO71_00250, AYO71_10975, AYO71_19185; 2-oxoglutarate dehydrogenase E2 component (dihydrolipoamide succinyltransferase): AYO71_10970.
- alpha-D-Glucose 6-phosphate <=> beta-D-Fructose 6-phosphate (R02740, EC 5.3.1.9). Catalysed by glucose-6-phosphate isomerase: AYO71_25960.
- L-Serine => Ammonia + Pyruvate. L-Serine <=> Pyruvate + Ammonia (R00220, EC 4.3.1.17, 4.3.1.19). Catalysed by L-serine dehydratase: AYO71_07355, AYO71_23915, AYO71_28050; threonine dehydratase: AYO71_01620.
- Ammonia => Carbamoyl phosphate. ATP + Ammonia + HCO3- <=> ADP + Carbamoyl phosphate + H2O (R00150, EC 2.7.2.2). Catalysed by carbamate kinase: AYO71_23890.
- Formate => CO2. Formate + NAD+ <=> H+ + CO2 + NADH (R00519, EC 1.17.1.9). Catalysed by formate dehydrogenase major subunit: AYO71_17160, AYO71_17165; formate dehydrogenase iron-sulfur subunit: AYO71_17155; formate dehydrogenase subunit gamma: AYO71_17150.
- D-Gluconic acid => 6-Phospho-D-gluconate. ATP + D-Gluconic acid <=> ADP + 6-Phospho-D-gluconate (R01737, EC 2.7.1.12). Catalysed by gluconokinase: AYO71_23655.
- Formaldehyde => Formate. S-Formylglutathione + H2O <=> Formate + Glutathione (R00527, EC 3.1.2.12). Catalysed by S-formylglutathione hydrolase: AYO71_08370.
- Formaldehyde => Formate. Formaldehyde + NAD+ + H2O <=> Formate + NADH + H+ (R00604, EC 1.2.1.46). Catalysed by glutathione-independent formaldehyde dehydrogenase: AYO71_09925, AYO71_27895.
- Formaldehyde => Formate. S-(Hydroxymethyl)glutathione + NAD+ <=> S-Formylglutathione + NADH + H+ (R06983, EC 1.1.1.284). Catalysed by S-(hydroxymethyl)glutathione dehydrogenase / alcohol dehydrogenase: AYO71_08365.
- Links beta-D-Glucose and D-Glucono-1,5-lactone. beta-D-Glucose + NAD+ <=> D-Glucono-1,5-lactone + NADH + H+ (R01520, EC 1.1.1.47). Catalysed by glucose 1-dehydrogenase: AYO71_12145.
- Links beta-D-Glucose and D-Glucono-1,5-lactone. beta-D-Glucose + NADP+ <=> D-Glucono-1,5-lactone + NADPH + H+ (R01521, EC 1.1.1.47). Catalysed by glucose 1-dehydrogenase: AYO71_12145.

Name of this pathway: Carbon metabolism - Pseudomonas koreensis
KEGG pathway pkr01200
Class: Pathway map

Carbon metabolism is the most basic aspect of life. This map presents an overall view of central carbon metabolism, where the number of carbons is shown for each compound denoted by a circle, excluding a cofactor (CoA, CoM, THF, or THMPT) that is replaced by an asterisk. The map contains carbon utilization pathways of glycolysis (map00010), pentose phosphate pathway (map00030), and citrate cycle (map00020), and six known carbon fixation pathways (map00710 and map00720) as well as some pathways of methane metabolism (map00680). The six carbon fixation pathways are: (1) reductive pentose phosphate cycle (Calvin cycle) in plants and cyanobacteria that perform oxygenic photosynthesis, (2) reductive citrate cycle in photosynthetic green sulfur bacteria and some chemolithoautotrophs, (3) 3-hydroxypropionate bi-cycle in photosynthetic green nonsulfur bacteria, two variants of 4-hydroxybutyrate pathways in Crenarchaeota called (4) hydroxypropionate-hydroxybutyrate cycle and (5) dicarboxylate-hydroxybutyrate cycle, and (6) reductive acetyl-CoA pathway in methanogenic bacteria.

Modules complete in this genome:
- Serine biosynthesis, glycerate-3P => serine (M00020)
- Cysteine biosynthesis, serine => cysteine (M00021)
- Citrate cycle, first carbon oxidation, oxaloacetate => 2-oxoglutarate (M00010)
- Citrate cycle, second carbon oxidation, 2-oxoglutarate => oxaloacetate (M00011)
- Glycolysis, core module involving three-carbon compounds (M00002)
- Pentose phosphate pathway (Pentose phosphate cycle) (M00004)
- PRPP biosynthesis, ribose-5P => PRPP (M00005)
- Pentose phosphate pathway, oxidative phase, glucose-6P => ribulose-5P (M00006)
- Pentose phosphate pathway, non-oxidative phase, fructose-6P => ribose-5P (M00007)
- Entner-Doudoroff pathway, glucose-6P => glyceraldehyde-3P + pyruvate (M00008)
- Citrate cycle (TCA cycle, Krebs cycle) (M00009)
- Glycine cleavage system (M00621)
- Pyruvate oxidation, pyruvate => acetyl-CoA (M00307)
- Methylcitrate cycle (M00982)
